Path2Models BMID000000142787: Fructose and mannose metabolism
Organism: Listeria monocytogenes serotype 4a (strain L99)
21 reactions and 51 genes.
The model assigns no subsystems; reactions are grouped by the KEGG pathway of their KEGG reaction, so a group may be only a fragment of its pathway. Arrows are two-way because the pipeline did not curate directions.

- D-fructofuranose 1,6-bisphosphate(4-) <-> D-glyceraldehyde 3-phosphate + glycerone phosphate in the intracellular. D-fructose-1,6-bisphosphate D-glyceraldehyde-3-phosphate-lyase (glycerone-phosphate-forming) (EC 4.1.2.13), encoded by lmo4a_0377 or lmo4a_2194 or lmo4a_2195 or lmo4a_2557.
- glycerone phosphate <-> D-glyceraldehyde 3-phosphate in the intracellular. D-glyceraldehyde-3-phosphate aldose-ketose-isomerase (EC 5.3.1.1), encoded by lmo4a_0363 or lmo4a_2460.
- D-glyceraldehyde + glycerone phosphate <-> D-fructofuranose 1-phosphate(2-) in the intracellular. D-Fructose 1-phosphate D-glyceraldehyde-3-phosphate-lyase (EC 4.1.2.13), encoded by lmo4a_0377 or lmo4a_2194 or lmo4a_2195 or lmo4a_2557.
- 2 H(+) + Protein histidine + D-fructofuranose 1-phosphate(2-) <-> beta-D-fructofuranose + Protein N(pi)-phospho-L-histidine in the intracellular. Protein-N(pai)-phosphohistidine:sugar N(pai)-phosphotransferase (EC 2.7.1.69), encoded by lmo4a_0375 or lmo4a_0376 or lmo4a_0411 or lmo4a_0412 or lmo4a_0413 or lmo4a_0436 or lmo4a_0437 or lmo4a_0438 or lmo4a_2196 or lmo4a_2197 or lmo4a_2198 or lmo4a_2332 or lmo4a_2796.
- 2 H(+) + Protein histidine + D-sorbitol-6-phosphate <-> D-mannitol + Protein N(pi)-phospho-L-histidine in the intracellular. Protein-N(pai)-phosphohistidine:sugar N(pai)-phosphotransferase (EC 2.7.1.69), encoded by lmo4a_2860 or lmo4a_2862.
- 2 H(+) + D-mannopyranose 6-phosphate(2-) + Protein histidine <-> D-mannopyranose + Protein N(pi)-phospho-L-histidine in the intracellular. Protein-N(pai)-phosphohistidine:sugar N(pai)-phosphotransferase (EC 2.7.1.69), encoded by lmo4a_0020 or lmo4a_0021 or lmo4a_0022 or lmo4a_0023 or lmo4a_0130 or lmo4a_0131 or lmo4a_0132 or lmo4a_0787 or lmo4a_0788 or lmo4a_0789 or lmo4a_0790 or lmo4a_2048 or lmo4a_2051 or lmo4a_2052 or lmo4a_2053.
- 2 H(+) + D-glucitol 6-phosphate + Protein histidine <-> D-glucitol + Protein N(pi)-phospho-L-histidine in the intracellular. Protein-N(pai)-phosphohistidine:sugar N(pai)-phosphotransferase (EC 2.7.1.69), encoded by lmo4a_0557 or lmo4a_0558 or lmo4a_0559.
- H(+) + NADH(2-) + beta-D-fructofuranose <-> D-glucitol + NAD(+) in the intracellular. D-Glucitol:NAD+ 2-oxidoreductase (EC 1.1.1.12, 1.1.1.14, 1.1.1.15, 1.1.1.9), encoded by lmo4a_0513.
- H(+) + D-mannopyranose 6-phosphate(2-) + ADP <-> D-mannopyranose + ATP in the intracellular. ATP:D-mannose 6-phosphotransferase (EC 2.7.1.1, 2.7.1.7), encoded by lmo4a_0020 or lmo4a_0021 or lmo4a_0022 or lmo4a_0023 or lmo4a_0130 or lmo4a_0131 or lmo4a_0132 or lmo4a_0787 or lmo4a_0788 or lmo4a_0789 or lmo4a_0790 or lmo4a_2048 or lmo4a_2051 or lmo4a_2052 or lmo4a_2053.
- H(+) + ADP + beta-D-fructofuranose 6-phosphate(2-) <-> beta-D-fructofuranose + ATP in the intracellular. ATP:D-fructose 6-phosphotransferase (EC 2.7.1.1, 2.7.1.4), encoded by lmo4a_0826.
- H(+) + ADP + D-fructofuranose 1-phosphate(2-) <-> beta-D-fructofuranose + ATP in the intracellular. ATP:D-fructose 1-phosphotransferase (EC 2.7.1.3), encoded by lmo4a_0375 or lmo4a_0376 or lmo4a_0411 or lmo4a_0412 or lmo4a_0413 or lmo4a_0436 or lmo4a_0437 or lmo4a_0438 or lmo4a_2196 or lmo4a_2197 or lmo4a_2198 or lmo4a_2332 or lmo4a_2796.
- H(+) + D-fructofuranose 1,6-bisphosphate(4-) + ADP <-> ATP + D-fructofuranose 1-phosphate(2-) in the intracellular. ATP:D-fructose-1-phosphate 6-phosphotransferase (EC 2.7.1.56), encoded by lmo4a_2153 or lmo4a_2333.
- (S)-lactaldehyde + glycerone phosphate <-> L-rhamnulose 1-phosphate(2-) in the intracellular. L-Rhamnulose-1-phosphate lactaldehyde-lyase (EC 4.1.2.19), encoded by lmo4a_2913.
- H(+) + L-rhamnulose 1-phosphate(2-) + ADP <-> L-rhamnulose + ATP in the intracellular. ATP:L-rhamnulose 1-phosphotransferase (EC 2.7.1.5), encoded by lmo4a_2915.
- L-rhamnulose <-> L-rhamnopyranose in the intracellular. L-Rhamnose ketol-isomerase (EC 5.3.1.14), encoded by lmo4a_2914.
- (S)-lactaldehyde + glycerone phosphate <-> L-fuculose 1-phosphate(2-) in the intracellular. L-Fuculose-1-phosphate lactaldehyde-lyase (EC 4.1.2.17), encoded by lmo4a_2152.
- H(+) + D-fructofuranose 1,6-bisphosphate(4-) + ADP <-> ATP + beta-D-fructofuranose 6-phosphate(2-) in the intracellular. ATP:D-fructose-6-phosphate 1-phosphotransferase (EC 2.7.1.11), encoded by lmo4a_1627 or lmo4a_0840.
- H2O + D-fructofuranose 1,6-bisphosphate(4-) <-> beta-D-fructofuranose 6-phosphate(2-) + phosphate in the intracellular. D-Fructose-1,6-bisphosphate 1-phosphohydrolase (EC 3.1.3.11), encoded by lmo4a_0840 or lmo4a_1627.
- beta-D-fructofuranose 6-phosphate(2-) <-> D-mannopyranose 6-phosphate(2-) in the intracellular. D-mannose-6-phosphate aldose-ketose-isomerase (EC 5.3.1.8), encoded by lmo4a_2171.
- alpha-D-mannose 1-phosphate(2-) <-> D-mannopyranose 6-phosphate(2-) in the intracellular. D-mannose 6-phosphate 1,6-phosphomutase (EC 5.4.2.8), encoded by lmo4a_0876.
- H(+) + D-fructofuranose 1,6-bisphosphate(4-) + phosphate <-> diphosphate(3-) + beta-D-fructofuranose 6-phosphate(2-) in the intracellular. diphosphate:D-fructose-6-phosphate 1-phosphotransferase (EC 2.7.1.90), encoded by lmo4a_0840 or lmo4a_1627.

Genes: lmo4a_0377, lmo4a_2194, lmo4a_2195, lmo4a_2557, lmo4a_0363, lmo4a_2460, lmo4a_1627, lmo4a_0840, lmo4a_0375, lmo4a_0376, lmo4a_0411, lmo4a_0412, lmo4a_0413, lmo4a_0436, lmo4a_0437, lmo4a_0438, lmo4a_2196, lmo4a_2197, lmo4a_2198, lmo4a_2332, lmo4a_2796, lmo4a_0513, lmo4a_2860, lmo4a_2862, lmo4a_0020, lmo4a_0021, lmo4a_0022, lmo4a_0023, lmo4a_0130, lmo4a_0131, lmo4a_0132, lmo4a_0787, lmo4a_0788, lmo4a_0789, lmo4a_0790, lmo4a_2048, lmo4a_2051, lmo4a_2052, lmo4a_2053, lmo4a_0826, lmo4a_2171, lmo4a_0876, lmo4a_0557, lmo4a_0558, lmo4a_0559, lmo4a_2153, lmo4a_2333, lmo4a_2914, lmo4a_2915, lmo4a_2913, lmo4a_2152